One subsystem of AGORA2 Staphylococcus aureus subsp aureus D139, a genome-scale metabolic model of Staphylococcus aureus subsp aureus D139, version 2.01: 5 reactions and 6 genes.

- Water + O-Phospho-4-hydroxy-L-threonine -> 4-Hydroxy-L-threonine + hydrogenphosphate in the cytosol. 4-Hydroxy-L-threonine synthase (EC 4.2.3.1), encoded by SATG_RS09705.
- D-Erythrose 4-phosphate + Water + Nicotinamide adenine dinucleotide <-> 4-Phospho-D-erythronate + 2 proton + Nicotinamide adenine dinucleotide - reduced in the cytosol. Erythrose 4-phosphate dehydrogenase (EC 1.2.1.72), encoded by SATG_RS07315.
- 4-Phospho-D-erythronate + Nicotinamide adenine dinucleotide <-> proton + Nicotinamide adenine dinucleotide - reduced + 2-Oxo-3-hydroxy-4-phosphobutanoate in the cytosol. Erythronate 4-phosphate (4per) dehydrogenase (EC 1.1.1.290), encoded by 585152.3.1715_4.peg.
- Glyceraldehyde 3-phosphate + L-glutamine + D-ribulose 5-phosphate(2-) -> L-glutamate + 3 Water + proton + hydrogenphosphate + Pyridoxal 5-phosphate in the cytosol. Pyridoxine biosynthesis glutamine amidotransferase (EC 2.4.2.-), encoded by SATG_RS05940 or SATG_RS05935.
- ATP + Pyridoxal -> ADP + proton + Pyridoxal 5-phosphate in the cytosol. Pyridoxal Kinase (EC 2.7.1.35), encoded by 585152.3.497_12.peg.

Subsystem: Vitamin B6 metabolism